Lipoic acid metabolism in Xylella fastidiosa (strain GB514)
Subsystem of Path2Models BMID000000142089, a genome-scale metabolic model of Xylella fastidiosa (strain GB514). It holds 4 reactions and 2 genes.
The model assigns no subsystems; reactions are grouped by the KEGG pathway of their KEGG reaction, so a group may be only a fragment of its pathway. Arrows are two-way because the pipeline did not curate directions.

reaction | equation | compartment | EC | gene rule | PMID
MNXR60506_i: protein N6-(octanoyl)lysine:sulfur sulfurtransferase | 2 5'-deoxyadenosine + 2 L-methionine zwitterion + a [lipoyl-carrier protein] N6-lipoyl-L-lysine <=> 2 S-adenosyl-L-methionine + Protein N6-(octanoyl)lysine + 2 a sulfur acceptor | intracellular | 2.8.1.8 | XFLM_08115 | -
MNXR48828_i: octanoyl-[acp]:protein N6-octanoyltransferase | apoprotein + octanoyl-[acyl-carrier protein] <=> Protein N6-(octanoyl)lysine + holo-[acyl-carrier protein] | intracellular | 2.3.1.181 | XFLM_08120 | -
MNXR60508_i: lipoyl-[acp]:protein N6-lipoyltransferase | holo-[acyl-carrier protein] + a [lipoyl-carrier protein] N6-lipoyl-L-lysine <=> Lipoyl-[acp] + apoprotein | intracellular | 2.3.1.181 | XFLM_08120 | -
MNXR60507_i: octanoyl-[acp]:sulfur sulfurtransferase | 2 5'-deoxyadenosine + 2 L-methionine zwitterion + Lipoyl-[acp] <=> 2 S-adenosyl-L-methionine + 2 a sulfur acceptor + octanoyl-[acyl-carrier protein] | intracellular | 2.8.1.8 | XFLM_08115 | -